179628.0 (lanl/friendlyNets): Exchange and demand reactions
Organism: Clostridium thermopalmarium
100 reactions.

Boundary reactions, extracellular space, both ways: H+; Fumarate; Galactose; Succinate; L-methionine R-oxide; Pb; Xylose; Salicin; Cd2+; Cbl; GLUM; D-Fructose; L-Glutamate; Na+; Cu2+; L-Leucine; D-Mannitol; chromate; (R)-3-Hydroxybutanoate; NH3; Ni2+; hexanesulfonate; Maltose; K+; Glycerol; Phosphate; L-Methionine; Zn2+; Sucrose; ethanesulfonate; Dulcose; Taurine; 2-keto-3-deoxygluconate; Spermidine; Ferrichrome; D-Methionine; L-Aspartate; N-Acetyl-D-glucosamine; Butyro-betaine; Gly-Cys; Ursin; Putrescine; Riboflavin; Sorbitol; Vitamin B12r; D-Mannose; Isethionate; butanesulfonate; BET; L-Tryptophan; Sulfate; Mn2+; Co2+; ARSENOBETAINE; L-Methionine S-oxide; Hg2+; Nitrate; D-Malate; L-Cysteate; D-Glucose; MOPS; TRHL; D-Ribose; crotonobetaine; Sulfoacetate; Mg; H2S2O3; L-Isoleucine; BIOT; Vitamin B12; methanesulfonate; Uracil; L-Valine; CELB; L-Cystine; Calomide; H2O; fe3; O2; CO2.
Boundary reactions, cytosol, leaves the system: Biomass; glycogen(n-1); S-Adenosyl-4-methylthio-2-oxobutanoate.
Boundary reactions, extracellular space, enters the system: NADP; Thiamin; Deoxyadenosine; Folate; Nicotinamide ribonucleotide; Adenosine; GSH; Ca2+; CoA; GTP; 8-Amino-7-oxononanoate; Heme; Cl-; Fe2+; S-Adenosyl-L-methionine; 1,2-Diacyl-sn-glycerol dioctadecanoyl.
Boundary reactions, extracellular space, leaves the system: 7-8-Diaminononanoate.